Frigoribacterium sp. Leaf8 (dtriadis/ModelSEEDpy): Inositol phosphate metabolism
Organism: Frigoribacterium sp. Leaf8
6 reactions and 5 genes.
The model file names no subsystems; reactions are grouped by the subsystem or pathway that their identifiers have in BiGG, VMH, KEGG or MetaCyc, so a group may be only a fragment of its pathway.

- H2O + Inositol 1-phosphate => Phosphate + L-Inositol in the cytosol. 1D-myo-Inositol 1-phosphate phosphohydrolase (EC 3.1.3.25), encoded by ASL10_RS09320.
- ATP + 5-Dehydro-2-deoxy-D-gluconate => ADP + H+ + DKHP in the cytosol. ATP:5-dehydro-2-deoxy-D-gluconate 6-phosphotransferase (EC 2.7.1.92), encoded by ASL10_RS03370.
- DKHP <=> Glycerone-phosphate + 3-Oxopropanoate in the cytosol. 2-Deoxy-5-keto-D-gluconic acid 6-phosphate Dihydroxyacetone phosphate-lyase (EC 4.1.2.29), encoded by ASL10_RS03375.
- 5-Deoxy glucuronic acid <=> DKH in the cytosol. 5-Deoxy-glucuranate isomerase (EC 5.3.1.-), encoded by ASL10_RS03385.
- H2O + Inositol 4-phosphate => Phosphate + L-Inositol in the cytosol. 1D-myo-Inositol 4-phosphate phosphohydrolase (EC 3.1.3.25), encoded by ASL10_RS09320.
- 2-Inosose => H2O + DKDI in the cytosol. 2,4,6/3,5-Pentahydroxycyclohexanone hydro-lyase (EC 4.2.1.44), encoded by ASL10_RS03395.